Cardiolipin Biosynthesis CL(18:1(9Z)/20:4(5Z,8Z,11Z,14Z)/20:4(5Z,8Z,11Z,14Z)/22:1(13Z)) (SMP0099532, PW100555)

Organism: Drosophila melanogaster
Category: Metabolic

Reactions:
1. NADH + Dihydroxyacetone phosphate + Hydrogen Ion => NAD + Glycerol 3-phosphate; enzyme: Glycerol-3-phosphate dehydrogenase [NAD(+)], cytoplasmic (Gpdh)
2. Oleoyl-CoA + Glycerol 3-phosphate => Coenzyme A + LPA(18:1(9Z)/0:0); enzyme: BcDNA.GH07066 (mino)
3. LPA(18:1(9Z)/0:0) + Arachidonyl-CoA => PA(18:1(9Z)/20:4(5Z,8Z,11Z,14Z)) + Coenzyme A; enzyme: 1-acyl-sn-glycerol-3-phosphate acyltransferase (Agpat1)
4. Transport: PA(18:1(9Z)/20:4(5Z,8Z,11Z,14Z)) [Mitochondrial Outer Membrane] => PA(18:1(9Z)/20:4(5Z,8Z,11Z,14Z)) [Mitochondrial Inner Membrane]
5. PA(18:1(9Z)/20:4(5Z,8Z,11Z,14Z)) + Cytidine triphosphate => CDP-DG(18:1(9Z)/20:4(5Z,8Z,11Z,14Z)) + Pyrophosphate; enzyme: Phosphatidate cytidylyltransferase (CdsA-RA); EC 2.7.7.41
6. CDP-DG(18:1(9Z)/20:4(5Z,8Z,11Z,14Z)) + Glycerol 3-phosphate => Cytidine monophosphate + PGP(18:1(9Z)/20:4(5Z,8Z,11Z,14Z)); enzyme: CDP-diacylglycerol--glycerol-3-phosphate 3-phosphatidyltransferase (PL D); EC 2.7.8.5
7. Water + PGP(18:1(9Z)/20:4(5Z,8Z,11Z,14Z)) => Phosphate + PG(18:1(9Z)/20:4(5Z,8Z,11Z,14Z)); enzyme: Phosphatidylglycerophosphatase and protein-tyrosine phosphatase 1 (PTPMT1)
8. CDP-DG(20:4(5Z,8Z,11Z,14Z)/22:1(13Z)) + PG(18:1(9Z)/20:4(5Z,8Z,11Z,14Z)) => Cytidine monophosphate + CL(18:1(9Z)/20:4(5Z,8Z,11Z,14Z)/20:4(5Z,8Z,11Z,14Z)/22:1(13Z)); enzyme: Probable cardiolipin synthase (CMP-forming) (CLS)

Linked pathways:
Glycolysis via Dihydroxyacetone phosphate

Proteins:
Phosphatidate cytidylyltransferase (CdsA-RA, B6IDT4); BcDNA.GH07066 (mino, Q9Y137); 1-acyl-sn-glycerol-3-phosphate acyltransferase (Agpat1, Q9VYJ4); Glycerol-3-phosphate dehydrogenase [NAD(+)], cytoplasmic (Gpdh, Q9VML0); CDP-diacylglycerol--glycerol-3-phosphate 3-phosphatidyltransferase (PL D, Q9VE36); Phosphatidylglycerophosphatase and protein-tyrosine phosphatase 1 (PTPMT1, Q9VCI6); Probable cardiolipin synthase (CMP-forming) (CLS, Q9VBN4)

Metabolites:
Arachidonyl-CoA; CDP-DG(18:1(9Z)/20:4(5Z,8Z,11Z,14Z)); CDP-DG(20:4(5Z,8Z,11Z,14Z)/22:1(13Z)); CL(18:1(9Z)/20:4(5Z,8Z,11Z,14Z)/20:4(5Z,8Z,11Z,14Z)/22:1(13Z)); Coenzyme A; Cytidine monophosphate; Cytidine triphosphate; Dihydroxyacetone phosphate; Glycerol 3-phosphate; Hydrogen Ion; LPA(18:1(9Z)/0:0); NAD; NADH; Oleoyl-CoA; PA(18:1(9Z)/20:4(5Z,8Z,11Z,14Z)); PG(18:1(9Z)/20:4(5Z,8Z,11Z,14Z)); PGP(18:1(9Z)/20:4(5Z,8Z,11Z,14Z)); Phosphate; Pyrophosphate; Water

Description:
Cardiolipin (CL) is an important component of the inner mitochondrial membrane where it constitutes about 20% of the total lipid composition. It is essential for the optimal function of numerous enzymes that are involved in mitochondrial energy metabolism (Wikipedia). Cardiolipin biosynthesis occurs mainly in the mitochondria, but there also exists an alternative synthesis route for CDP-diacylglycerol that takes place in the endoplasmic reticulum. This second route may supplement this pathway. All membrane-localized enzymes are coloured dark green in the image. First, dihydroxyacetone phosphate (or glycerone phosphate) from glycolysis is used by the cytosolic enzyme glycerol-3-phosphate dehydrogenase [NAD(+)] to synthesize sn-glycerol 3-phosphate. Second, the mitochondrial outer membrane enzyme glycerol-3-phosphate acyltransferase esterifies an acyl-group to the sn-1 position of sn-glycerol 3-phosphate to form 1-acyl-sn-glycerol 3-phosphate (lysophosphatidic acid or LPA). Third, the enzyme 1-acyl-sn-glycerol-3-phosphate acyltransferase converts LPA into phosphatidic acid (PA or 1,2-diacyl-sn-glycerol 3-phosphate) by esterifying an acyl-group to the sn-2 position of the glycerol backbone. PA is then transferred to the inner mitochondrial membrane to continue cardiolipin synthesis. Fourth, magnesium-dependent phosphatidate cytidylyltransferase catalyzes the conversion of PA into CDP-diacylglycerol. Fifth, CDP-diacylglycerol--glycerol-3-phosphate 3-phosphatidyltransferase synthesizes phosphatidylglycerophosphate (PGP). Sixth, phosphatidylglycerophosphatase and protein-tyrosine phosphatase dephosphorylates PGP to form phosphatidylglycerol (PG). Last, cardiolipin synthase catalyzes the synthesis of cardiolipin by transferring a phosphatidyl group from a second CDP-diacylglycerol to PG. It requires a divalent metal cation cofactor.